AGORA2 Acinetobacter baumannii AB 1650 8: Vitamin B2 metabolism
Organism: Acinetobacter baumannii AB 1650 8
13 reactions and 13 genes.

1. 3,4-Dihydroxy-2-butanone-4-phosphate synthase (DB4PS), EC 4.1.99.12
   D-ribulose 5-phosphate(2-) => 3,4-dihydroxy-2-butanone 4-phosphate + Formate + H+  (cytosol)
   Genes: 1221250.3."1063_6.peg or 1221250.3.3293_6".peg

2. riboflavin synthase (RBFSa), EC 2.5.1.9
   4-(1-D-Ribitylamino)-5-aminouracil + 3,4-dihydroxy-2-butanone 4-phosphate => 6,7-Dimethyl-8-(1-D-ribityl)lumazine + 2 H2O + phosphate  (cytosol)
   Genes: 1221250.3.3294_8.peg

3. riboflavin synthase (RBFSb), EC 2.5.1.9
   2 6,7-Dimethyl-8-(1-D-ribityl)lumazine => 4-(1-D-Ribitylamino)-5-aminouracil + Riboflavin  (cytosol)
   Genes: 1221250.3.2281_10.peg

4. Riboflavin Kinase (RBFK), EC 2.7.1.26
   ATP + Riboflavin => ADP + FMN + H+  (cytosol)
   Genes: 1221250.3.1501_17_19.peg

5. FMN Adenylyltransferase (FMNAT), EC 2.7.7.2
   ATP + FMN + H+ => FAD + Diphosphate  (cytosol)
   Genes: 1221250.3.1501_17_19.peg

6. FMN reductase (FMNRx), EC 1.5.1.29
   FMN + H+ + NADH => Reduced FMN + NAD+  (cytosol)
   Genes: B746_RS0111200

7. diaminohydroxyphosphoribosylaminopryrimidine deaminase (25drapp) (DHPPDA2), EC 3.5.4.26
   2,5-Diamino-6-(ribosylamino)-4-(3H)-pyrimidinone 5-phosphate + H2O + H+ => 5-Amino-6-(5-phosphoribosylamino)uracil + Ammonium  (cytosol)
   Genes: 1221250.3.2283_2_5.peg

8. 5-amino-6-(5-phosphoribosylamino)uracil reductase (APRAUR), EC 1.1.1.193
   5-Amino-6-(5-phosphoribosylamino)uracil + H+ + NADPH => 5-Amino-6-(5-phosphoribitylamino)uracil + NADP+  (cytosol)
   Genes: 1221250.3.2283_2_5.peg

9. pyrimidine phosphatase (PMDPHT), EC 3.1.3.-
   5-Amino-6-(5-phosphoribitylamino)uracil + H2O => 4-(1-D-Ribitylamino)-5-aminouracil + phosphate  (cytosol)

10. GTP cyclohydrolase II (GTPCII), EC 3.5.4.25
   GTP + 3 H2O => 2,5-Diamino-6-hydroxy-4-(5-phosphoribosylamino)-pyrimidine + Formate + 2 H+ + Diphosphate  (cytosol)
   Genes: 1221250.3."3293_6.peg or 1221250.3.586".peg

11. diaminohydroxyphosphoribosylaminopyrimidine deaminase (DHPPDA), EC 3.5.4.26
   2,5-Diamino-6-hydroxy-4-(5-phosphoribosylamino)-pyrimidine + H2O + H+ => 5-Amino-6-(5-phosphoribosylamino)uracil + Ammonium  (cytosol)
   Genes: B746_RS0111720 and B746_RS0111720

12. GTP diphosphokinase (GTPDPK), EC 2.7.6.5
   ATP + GTP => AMP + Guanosine 3-diphosphate 5-triphosphate + H+  (cytosol)
   Genes: B746_RS0108705 or B746_RS0102685

13. 5-Nucleotidase (dTMP) (NTD5_a), EC 3.1.3.35, 3.1.3.5, 3.1.3.89
   H2O + NMN => phosphate + N-Ribosylnicotinamide  (cytosol)
   Genes: B746_RS0112575

Genes: 1221250.3.2283_2_5.peg, 1221250.3."1063_6.peg, 1221250.3.3293_6".peg, B746_RS0111720, 1221250.3.1501_17_19.peg, B746_RS0111200, 1221250.3."3293_6.peg, 1221250.3.586".peg, B746_RS0108705, B746_RS0102685, B746_RS0112575, 1221250.3.3294_8.peg, 1221250.3.2281_10.peg